One carbon pool by folate in Lactobacillus casei W56
Subsystem of Path2Models BMID000000142180, a genome-scale metabolic model of Lactobacillus casei W56. It holds 21 reactions and 11 genes.
The model assigns no subsystems; reactions are grouped by the KEGG pathway of their KEGG reaction, so a group may be only a fragment of its pathway. Arrows are two-way because the pipeline did not curate directions.

1. 5,10-Methylenetetrahydrofolate:dUMP C-methyltransferase (MNXR5095_i), EC 2.1.1.45
   (6R)-5,10-methylenetetrahydrofolate + dUMP <=> dTMP + dihydrofolate(2-)  (intracellular)
   Genes: BN194_15800
   KEGG R02101

2. 5,6,7,8-tetrahydrofolate:NAD+ oxidoreductase (MNXR14705_i), EC 1.5.1.3
   H(+) + NADH(2-) + dihydrofolate(2-) <=> (6S)-5,6,7,8-tetrahydrofolate + NAD(+)  (intracellular)
   Genes: BN194_15810
   KEGG R00936

3. dihydrofolate:NAD+ oxidoreductase (MNXR14999_i), EC 1.5.1.3
   H(+) + NADH(2-) + folate <=> dihydrofolate(2-) + NAD(+)  (intracellular)
   Genes: BN194_15810
   KEGG R02235

4. 5,6,7,8-tetrahydrofolate:NADP+ oxidoreductase (MNXR1561_i), EC 1.5.1.3
   H(+) + dihydrofolate(2-) + NADPH <=> NADP(+) + (6S)-5,6,7,8-tetrahydrofolate  (intracellular)
   Genes: BN194_15810
   KEGG R00939

5. dihydrofolate:NADP+ oxidoreductase (MNXR2269_i), EC 1.5.1.3
   H(+) + NADPH + folate <=> dihydrofolate(2-) + NADP(+)  (intracellular)
   Genes: BN194_15810
   KEGG R02236

6. 5,10-methylenetetrahydrofolate:NADP+ oxidoreductase (MNXR3642_i), EC 1.5.1.5
   (6R)-5,10-methylenetetrahydrofolate + NADP(+) <=> (6R)-5,10-methenyltetrahydrofolate + NADPH  (intracellular)
   Genes: BN194_18210
   KEGG R01220

7. R04326 (MNXR15637_i), EC 2.1.2.2
   H2O + N(1)-(5-phospho-D-ribosyl)glycinamide(1-) + (6R)-5,10-methenyltetrahydrofolate <=> 2 H(+) + N(2)-formyl-N(1)-(5-phospho-D-ribosyl)glycinamide(2-) + (6S)-5,6,7,8-tetrahydrofolate  (intracellular)
   Genes: BN194_19310
   KEGG R04326

8. 10-Formyltetrahydrofolate:5'-phosphoribosylglycinamide formyltransferase (MNXR2551_i), EC 2.1.2.2
   H(+) + N(2)-formyl-N(1)-(5-phospho-D-ribosyl)glycinamide(2-) + (6S)-5,6,7,8-tetrahydrofolate <=> 10-formyltetrahydrofolate(2-) + N(1)-(5-phospho-D-ribosyl)glycinamide(1-)  (intracellular)
   Genes: BN194_19310 or BN194_16520 or BN194_19300
   KEGG R04325

9. 10-Formyltetrahydrofolate:5'-phosphoribosyl-5-amino-4-imidazolecarboxamide formyltransferase (MNXR588_i), EC 2.1.2.3
   10-formyltetrahydrofolate(2-) + 5-amino-1-(5-phospho-D-ribosyl)imidazole-4-carboxamide(2-) <=> 5-formamido-1-(5-phospho-D-ribosyl)imidazole-4-carboxamide(2-) + (6S)-5,6,7,8-tetrahydrofolate  (intracellular)
   Genes: BN194_19300 or BN194_16520 or BN194_19310
   KEGG R04560

10. 5,10-Methylenetetrahydrofolate:glycine hydroxymethyltransferase (MNXR2619_i), EC 2.1.2.1
   (6R)-5,10-methylenetetrahydrofolate + H2O + glycine <=> L-serine + (6S)-5,6,7,8-tetrahydrofolate  (intracellular)
   Genes: BN194_13540
   KEGG R00945

11. 10-Formyltetrahydrofolate:L-methionyl-tRNA N-formyltransferase (MNXR55425_i), EC 2.1.2.9
   (6S)-5,6,7,8-tetrahydrofolate + N-formylmethionyl-tRNA(fMet) <=> 10-formyltetrahydrofolate(2-) + Met-tRNA(Met)  (intracellular)
   Genes: BN194_18060
   KEGG R03940

12. 5,10-Methenyltetrahydrofolate 5-hydrolase (decyclizing) (MNXR3641_i), EC 3.5.4.9, 6.3.4.3
   H2O + (6R)-5,10-methenyltetrahydrofolate <=> H(+) + 10-formyltetrahydrofolate(2-)  (intracellular)
   Genes: BN194_18210
   KEGG R01655

13. Formate:tetrahydrofolate ligase (ADP-forming) (MNXR2319_i), EC 3.5.4.9, 6.3.4.3
   ATP + formate + (6S)-5,6,7,8-tetrahydrofolate <=> 10-formyltetrahydrofolate(2-) + ADP + phosphate  (intracellular)
   Genes: BN194_16520 or BN194_19300 or BN194_19310
   KEGG R00943

14. 5,6,7,8-tetrahydrofolate:NAD+ oxidoreductase (MNXR14706_i), EC 1.5.1.3
   2 H(+) + 2 NADH(2-) + folate <=> (6S)-5,6,7,8-tetrahydrofolate + 2 NAD(+)  (intracellular)
   Genes: BN194_15810
   KEGG R00937

15. 5,10-methylenetetrahydrofolate:NAD+ oxidoreductase (MNXR3643_i), EC 1.5.1.15, 1.5.1.5
   (6R)-5,10-methylenetetrahydrofolate + NAD(+) <=> NADH(2-) + (6R)-5,10-methenyltetrahydrofolate  (intracellular)
   Genes: BN194_18210
   KEGG R01218

16. 5-Formyltetrahydrofolate cyclo-ligase (ADP-forming) (MNXR55443_i), EC 6.3.3.2
   H(+) + ATP + 5-Formyltetrahydrofolate <=> H(+) + (6R)-5,10-methenyltetrahydrofolate + ADP + phosphate  (intracellular)
   Genes: BN194_08030
   KEGG R02301

17. 5,6,7,8-tetrahydrofolate:NADP+ oxidoreductase (MNXR14707_i), EC 1.5.1.3
   2 H(+) + 2 NADPH + folate <=> 2 NADP(+) + (6S)-5,6,7,8-tetrahydrofolate  (intracellular)
   Genes: BN194_15810
   KEGG R00940

18. 5-Formiminotetrahydrofolate:L-glutamate N-formiminotransferase (MNXR32839_i), EC 2.1.2.5, 4.3.1.4
   L-glutamate + 5-formimidoyltetrahydrofolate(2-) <=> N-formimidoyl-L-glutamate(1-) + (6S)-5,6,7,8-tetrahydrofolate  (intracellular)
   Genes: BN194_17350
   KEGG R02287

19. 5-Methyltetrahydrofolate:L-homocysteine S-methyltransferase (MNXR3495_i), EC 2.1.1.13, 2.1.1.14
   L-methionine zwitterion + (6S)-5,6,7,8-tetrahydrofolate <=> homocysteine zwitterion + 5-methyltetrahydrofolate(2-)  (intracellular)
   Genes: BN194_06880
   KEGG R00946

20. 5,10-Methylenetetrahydrofolate:D-alanine 2-hydroxymethyltransferase (MNXR14750_i), EC 2.1.2.7
   D-alanine zwitterion + (6R)-5,10-methylenetetrahydrofolate + H2O <=> 2-methylserine zwitterion + (6S)-5,6,7,8-tetrahydrofolate  (intracellular)
   Genes: BN194_13540
   KEGG R01225

21. S-aminomethyldihydrolipoylprotein:(6S)-tetrahydrofolate aminomethyltransferase (ammonia-forming) (MNXR55550_i), EC 2.1.2.10
   NH4(+) + dihydrolipoylprotein + (6R)-5,10-methylenetetrahydrofolate <=> (6S)-5,6,7,8-tetrahydrofolate + S(8)-aminomethyldihydrolipoylprotein  (intracellular)
   Genes: BN194_13540
   KEGG R04125